One subsystem of AGORA2 Acinetobacter junii CIP 107470, a genome-scale metabolic model of Acinetobacter junii CIP 107470, version 2.01: 13 reactions and 15 genes.

1. 4-amino-5-hydroxymethyl-2-methylpyrimidine synthetase
   5-amino-1-(5-phospho-D-ribosyl)imidazole + H2O => 4-Amino-5-hydroxymethyl-2-methylpyrimidine + glycolaldehyde + 0.5 O2 + phosphate  (cytosol)
   Genes: F953_RS17155
   MetaNetX MNXR80464

2. hydroxymethylpyrimidine kinase (ATP), EC 2.7.1.49
   4-Amino-5-hydroxymethyl-2-methylpyrimidine + ATP => 4-Amino-2-methyl-5-phosphomethylpyrimidine + ADP + H+  (cytosol)
   Genes: F953_RS13085
   MetaNetX MNXR2985

3. phosphomethylpyrimidine kinase, EC 2.7.4.7
   4-Amino-2-methyl-5-phosphomethylpyrimidine + ATP => 2-Methyl-4-amino-5-hydroxymethylpyrimidine diphosphate + ADP  (cytosol)
   Genes: 1217666.3.2666_18.peg
   MetaNetX MNXR69768

4. thiamine-phosphate diphosphorylase, EC 2.5.1.3
   2-Methyl-4-amino-5-hydroxymethylpyrimidine diphosphate + 4-Methyl-5-(2-phosphoethyl)-thiazole + H+ => Diphosphate + Thiamin monophosphate  (cytosol)
   Genes: F953_RS10015
   MetaNetX MNXR55960

5. thiamine-phosphate kinase, EC 2.7.4.16
   ATP + Thiamin monophosphate => ADP + Thiamine diphosphate  (cytosol)
   Genes: F953_RS06345

6. Thiamine-phosphate diphosphorylase
   2-Methyl-4-amino-5-hydroxymethylpyrimidine diphosphate + 4-Methyl-5-[2-(phosphonooxy)ethyl]-1,3-thiazole-2-carboxylate + 2 H+ <=> CO2 + Diphosphate + Thiamin monophosphate  (cytosol)
   Genes: 1217666.3.2059_5.peg

7. 4-amino-2-methyl-5-phosphomethylpyrimidine synthetase
   5-amino-1-(5-phospho-D-ribosyl)imidazole + H2O + NAD+ => 4-Amino-2-methyl-5-phosphomethylpyrimidine + 2 Formate + 3 H+ + NADH  (cytosol)
   MetaNetX MNXR68362

8. 4-amino-2-methyl-5-phosphomethylpyrimidine synthetase
   5-amino-1-(5-phospho-D-ribosyl)imidazole + S-Adenosyl-L-methionine => 4-Amino-2-methyl-5-phosphomethylpyrimidine + carbon monoxide + 5-Deoxyadenosine + Formate + 2 H+ + L-methionine  (cytosol)
   Genes: 1217666.3.3485_16.peg

9. Glycine oxidase, EC 1.4.3.19
   Glycine + O2 => Hydrogen peroxide + Iminoglycine  (cytosol)
   Genes: 1217666.3.2587.peg
   MetaNetX MNXR94114

10. Thiazole synthase
   1-deoxy-D-xylulose 5-phosphate + Iminoglycine + Thiocarboxy-[ThiS protein] <=> 2-[(2R,5Z)-2-Carboxy-4-methylthiazol-5(2H)-ylidene]ethyl phosphate + 2 H2O + H+ + [ThiS protein]  (cytosol)
   Genes: 1217666.3.1665.peg

11. Glycine oxidase, EC 1.4.3.19, 1.4.3.3
   Glycine + H2O + O2 => glyoxylate + Hydrogen peroxide + Ammonium  (cytosol)
   Genes: F953_RS12675 or WP_004913865.1

12. hydroxyethylthiazole kinase, EC 2.7.1.50
   4-Methyl-5-(2-hydroxyethyl)-thiazole + ATP => 4-Methyl-5-(2-phosphoethyl)-thiazole + ADP + H+  (cytosol)
   Genes: F953_RS09030 or WP_004912097.1
   MetaNetX MNXR2946

13. thiazole phosphate synthesis
   ATP + L-cysteine + 1-deoxy-D-xylulose 5-phosphate + L-tyrosine => 4-Hydroxy-benzyl alcohol + 4-Methyl-5-(2-phosphoethyl)-thiazole + L-alanine + AMP + CO2 + H2O + H+ + Diphosphate  (cytosol)
   Genes: F953_RS08030 and unknown gene and F953_RS08025 and unknown genes
   MetaNetX MNXR69971

Genes: F953_RS17155, 1217666.3.3485_16.peg, 1217666.3.1665.peg, 1217666.3.2587.peg, F953_RS12675, WP_004913865.1, F953_RS09030, WP_004912097.1, F953_RS13085, 1217666.3.2666_18.peg, F953_RS08030, F953_RS08025, F953_RS06345, F953_RS10015, 1217666.3.2059_5.peg

Subsystem: Thiamine metabolism